A KEGG organism pathway
Organism: Pseudarthrobacter sp. L1SW (Prokaryotes > Bacteria > Actinomycetota > Pseudarthrobacter)
Derived from the reference map by orthology, which does not show that the pathway is active here.
Only part of this genome's gene assignments is listed here.

Reaction sequence 1 (genes listed for only part of it):
1. 3,4-Dihydroxyphenylacetate <=> 2-Hydroxy-5-carboxymethylmuconate semialdehyde. Reaction R03303.
2. 2-Hydroxy-5-carboxymethylmuconate semialdehyde <=> 5-Carboxymethyl-2-hydroxymuconate. 2-Hydroxy-5-carboxymethylmuconate semialdehyde + NAD+ + H2O <=> 5-Carboxymethyl-2-hydroxymuconate + NADH + H+ (R04418, EC 1.2.1.60). Catalysed by 5-carboxymethyl-2-hydroxymuconic-semialdehyde dehydrogenase: hpaE (KTR40_17365).
3. 5-Carboxymethyl-2-hydroxymuconate => 5-Carboxy-2-oxohept-3-enedioate. Reaction R04379.
4. 5-Carboxy-2-oxohept-3-enedioate => 2-Hydroxyhepta-2,4-dienedioate. 5-Carboxy-2-oxohept-3-enedioate <=> 2-Hydroxyhepta-2,4-dienedioate + CO2 (R04380, EC 4.1.1.68). Catalysed by 5-oxopent-3-ene-1,2,5-tricarboxylate decarboxylase / 2-hydroxyhepta-2,4-diene-1,7-dioate isomerase: KTR40_17355.
5. 2-Hydroxyhepta-2,4-dienedioate <=> 2-Oxohept-3-enedioate. 2-Oxohept-3-enedioate <=> 2-Hydroxyhepta-2,4-dienedioate (R04134, EC 5.3.3.-). Catalysed by 5-oxopent-3-ene-1,2,5-tricarboxylate decarboxylase / 2-hydroxyhepta-2,4-diene-1,7-dioate isomerase: KTR40_17355.

Further reactions:
L-Tyrosine <=> 3-(4-Hydroxyphenyl)pyruvate. L-Tyrosine + 2-Oxoglutarate <=> 3-(4-Hydroxyphenyl)pyruvate + L-Glutamate (R00734, EC 2.6.1.1, 2.6.1.9). Catalysed by aspartate aminotransferase: KTR40_06785, KTR40_13475; histidinol-phosphate aminotransferase: hisC (KTR40_04840), KTR40_07005, KTR40_16760, KTR40_18425; aspartate aminotransferase: KTR40_14085.
2,5-Dihydroxybenzoate => Maleylpyruvate. 2,5-Dihydroxybenzoate + Oxygen <=> Maleylpyruvate (R02656, EC 1.13.11.4). Catalysed by gentisate 1,2-dioxygenase: KTR40_03275.
Maleylpyruvate <=> 3-Fumarylpyruvate (R03868, EC 5.2.1.4). Catalysed by maleylpyruvate isomerase: KTR40_03265, KTR40_07175, KTR40_17805.
3-Fumarylpyruvate => Pyruvate + Fumarate. 3-Fumarylpyruvate + H2O <=> Fumarate + Pyruvate (R01085, EC 3.7.1.5). Catalysed by acylpyruvate hydrolase: KTR40_03270.
2-Hydroxyhepta-2,4-dienedioate => 2,4-Dihydroxyhept-2-enedioate. 2-Hydroxyhepta-2,4-dienedioate + H2O <=> 2,4-Dihydroxyhept-2-enedioate (R06897, EC 4.2.1.-). Catalysed by 2-oxo-hept-3-ene-1,7-dioate hydratase: hpaH (KTR40_17375).
2,4-Dihydroxyhept-2-enedioate => Succinate semialdehyde. Succinate semialdehyde + Pyruvate <=> 2,4-Dihydroxyhept-2-enedioate (R01647, EC 4.1.2.52). Catalysed by 4-hydroxy-2-oxoheptanedioate aldolase: KTR40_17380.
Succinate semialdehyde => Succinate. Succinate semialdehyde + NAD+ + H2O <=> Succinate + NADH + H+ (R00713, EC 1.2.1.16). Catalysed by succinate-semialdehyde dehydrogenase / glutarate-semialdehyde dehydrogenase: KTR40_04490, KTR40_05895, KTR40_16490.
Succinate semialdehyde => Succinate. Succinate semialdehyde + NADP+ + H2O <=> Succinate + NADPH + H+ (R00714, EC 1.2.1.16, 1.2.1.79). Catalysed by succinate-semialdehyde dehydrogenase / glutarate-semialdehyde dehydrogenase: KTR40_04490, KTR40_05895, KTR40_16490.
2-Oxohept-3-enedioate => 2,4-Dihydroxyhept-2-enedioate. 2-Oxohept-3-enedioate + H2O <=> 2,4-Dihydroxyhept-2-enedioate (R04132, EC 4.2.1.-). Catalysed by 2-oxo-hept-3-ene-1,7-dioate hydratase: hpaH.
3,4-Dihydroxyphenylethyleneglycol <=> 3,4-Dihydroxymandelaldehyde. 3,4-Dihydroxyphenylethyleneglycol + NAD+ <=> 3,4-Dihydroxymandelaldehyde + NADH + H+ (R04880, EC 1.1.1.1). Catalysed by alcohol dehydrogenase, propanol-preferring: KTR40_10265, adhP (KTR40_13875).

This pathway is Tyrosine metabolism - Pseudarthrobacter sp. L1SW.
KEGG pathway psls00350
Class: Metabolism > Amino acid metabolism
